One subsystem of Path2Models BMID000000140313, a genome-scale metabolic model of Streptomyces bingchenggensis (strain BCW-1): 1 reaction and 3 genes.
The model assigns no subsystems; reactions are grouped by the KEGG pathway of their KEGG reaction, so a group may be only a fragment of its pathway. Arrows are two-way because the pipeline did not curate directions.

1. (1S,2R)-1-C-(indol-3-yl)glycerol 3-phosphate D-glyceraldehyde-3-phosphate-lyase, EC 4.1.2.8, 4.2.1.20
   indole + D-glyceraldehyde 3-phosphate ⇌ (1S,2R)-1-C-(indol-3-yl)glycerol 3-phosphate(2-)  (intracellular)
   Genes: SBI_07942 or MetaCyc_GHKA_8019_MONOMER or MetaCyc_GHKA_8020_MONOMER

Subsystem: Benzoxazinoid biosynthesis